P1_A10 (Mvgnu/glyclact): Alternate Carbon and Nitrogen source, Dipeptide Metabolism
Organism: an organism or community that the file does not name
3 reactions.
The model file names no subsystems; reactions are grouped by the subsystem or pathway that their identifiers have in BiGG, VMH, KEGG or MetaCyc, so a group may be only a fragment of its pathway.

1. 1 Pyrroline 2 carboxylate cyclation
   5-Amino-2-oxopentanoate <-> 1-Pyrroline-2-carboxylate + H2O + H+  (cytosol)
   Genes: none (spontaneous)

2. Hydrolysis of glycylycine for uptake
   Glycylglycine + H2O -> 2 Glycine  (cytosol)

3. Hydrolysis of Leucylleucine in the small intestine for cellular uptake, EC 3.4.13
   H2O + Leucylleucine <-> 2 L-Leucine  (cytosol)